consensus_com (YunliEricHsieh/IMIC): Reactions with no subsystem (part 3 of 167)
Organism: an organism or community that the file does not name
47517 reactions and 12005 genes.

- L-Lactate + 2 Cytochrome c3+-c0 => 2 H+ + Pyruvate + 2 Cytochrome c2+-c0 in the cytosol_14. (S)-Lactate:ferricytochrome-c 2-oxidoreductase, encoded by HLV39_RS01505 or HLV39_RS04045 or HLV39_RS08755.
- H+ + 2 Pyruvate => (S)-2-Acetolactate + CO2 in the cytosol_14. Acetolactate synthase; pyruvate:pyruvate acetaldehydetransferase (decarboxylating), encoded by HLV39_RS12760 or HLV39_RS15705 and HLV39_RS15710.
- (S)-2-Acetolactate => 2-Oxo-3-hydroxyisovalerate-c0 in the cytosol_14. (S)-2-Acetolactate methylmutase, encoded by HLV39_RS15715.
- H+ + 2-Oxo-3-hydroxyisovalerate-c0 + NADPH => NADP+ + (R)-2,3-Dihydroxy-3-methylbutanoate in the cytosol_14. (R)-2,3-Dihydroxy-3-methylbutanoate:NADP+ oxidoreductase (isomerizing), encoded by HLV39_RS15715.
- NADP+ + (R)-2,3-Dihydroxy-3-methylbutanoate => H+ + 2-Oxo-3-hydroxyisovalerate-c0 + NADPH in the cytosol_14. (R)-2,3-Dihydroxy-3-methylbutanoate:NADP+ oxidoreductase (isomerizing), encoded by HLV39_RS15715.
- 2-Oxo-3-hydroxyisovalerate-c0 => (S)-2-Acetolactate in the cytosol_14. (S)-2-Acetolactate methylmutase, encoded by HLV39_RS15715.
- H+ + (S)-2-Acetolactate => CO2 + R Acetoin in the cytosol_14. (S)-2-Hydroxy-2-methyl-3-oxobutanoate carboxy-lyase_c, encoded by HLX43_06130.
- R Acetoin + NAD+ => H+ + NADH + Diacetyl in the cytosol_14. Acetoin dehydrogenase; R_ACTD_1, encoded by HLV39_RS08520.
- H+ + NADH + Diacetyl => R Acetoin + NAD+ in the cytosol_14. Acetoin dehydrogenase; R_ACTD_1, encoded by HLV39_RS08520.
- R Acetoin + CoA + NAD+ => H+ + NADH + Acetyl-CoA + Acetaldehyde in the cytosol_14. Acetoin dehydrogenase, encoded by HLV39_RS03810 or HLV39_RS10815.
- Acetyl-CoA + D-Glucosamine 1-phosphate => H+ + N-Acetyl-D-glucosamine 1-phosphate + CoA in the cytosol_14. Glucosamine-1-phosphate N-acetyltransferase, encoded by HLV39_RS02425.
- H+ + UTP + N-Acetyl-D-glucosamine 1-phosphate => Diphosphate + UDP-N-acetyl-D-glucosamine in the cytosol_14. UDP-N-acetylglucosamine diphosphorylase, encoded by HLV39_RS02425.
- UDP-N-acetyl-D-glucosamine + Undecaprenyl-diphospho-N-acetylmuramoyl-L-alanyl-D-glutamyl-meso-2-6-diaminopimeloyl-D-alanyl-D-alanine-c0 => UDP + Undecaprenyl-diphospho-N-acetylmuramoyl--N-acetylglucosamine-L-ala-D-glu-meso-2-6-diaminopimeloyl-D-ala-D-ala-c0 in the cytosol_14. UDP-N-acetyl-D-glucosamine:undecaprenyl-diphospho-N-acetylmuramoyl-L-alanyl-gamma-D-glutamyl-meso-2,6-diaminopimeloyl-D-alanyl-D-alanine 4-beta-N-acetylglucosaminlytransferase, encoded by HLV39_RS13010.
- ATP + Ammonia + Undecaprenyl-diphospho-N-acetylmuramoyl--N-acetylglucosamine-L-ala-D-glu-meso-2-6-diaminopimeloyl-D-ala-D-ala-c0 => H+ + ADP + Phosphate + Undecaprenyl-diphospho-N-acetylmuramoyl-(N-acetylglucosamine)-L-alanyl-D-glutaminyl-meso-2,6-diaminopimeloyl-D-alanyl-D-alanine-c0 in the cytosol_14. glutamine synthetase, putative, encoded by HLV39_RS14580.
- Undecaprenyl-diphospho-N-acetylmuramoyl--N-acetylglucosamine-L-ala-D-glu-meso-2-6-diaminopimeloyl-D-ala-D-ala-c0 + Peptidoglycan polymer (n-1 subunits) => Bactoprenyl diphosphate-c0 + Peptidoglycan polymer (n subunits) in the cytosol_14. Peptidoglycan subunit synthesis_c, encoded by HLX43_09525.
- Bactoprenyl diphosphate-c0 + H2O => 2 H+ + Undecaprenylphosphate-c0 + Phosphate in the cytosol_14. undecaprenyl-diphosphate phosphohydrolase, encoded by HLV39_RS01355.
- H+ + Undecaprenylphosphate-c0 + glycerol teichoic acid (n=45), linked, glucose substituted => Peptidoglycan polymer (n-1 subunits) + Prenol-45n teichoic acid-glucose substituted in the cytosol_14. Teichoic acid (glucose substituted) export_c, encoded by HLX43_03170 and HLX43_03945.
- Peptidoglycan polymer (n-1 subunits) + Prenol-45n teichoic acid-glucose substituted => H+ + Undecaprenylphosphate-c0 + glycerol teichoic acid (n=45), linked, glucose substituted in the cytosol_14. Teichoic acid (glucose substituted) export_c, encoded by HLX43_03170 and HLX43_03945.
- H+ + Undecaprenylphosphate-c0 + glycerol teichoic acid (n=45), linked, unsubstituted => Peptidoglycan polymer (n-1 subunits) + Prenol-45n teichoic acid in the cytosol_14. Teichoic acid (unsubstituted) export_c, encoded by HLX43_03945 and HLX43_03170.
- Peptidoglycan polymer (n-1 subunits) + Prenol-45n teichoic acid-alanine substituted => H+ + Undecaprenylphosphate-c0 + glycerol teichoic acid (n=45), linked, D-ala substituted in the cytosol_14. Teichoic acid (D-alanine substituted) export_c, encoded by HLX43_03945 and HLX43_03170.
- H+ + Undecaprenylphosphate-c0 + glycerol teichoic acid (n=45), linked, D-ala substituted => Peptidoglycan polymer (n-1 subunits) + Prenol-45n teichoic acid-alanine substituted in the cytosol_14. Teichoic acid (D-alanine substituted) export_c, encoded by HLX43_03945 and HLX43_03170.
- 45 H+ + 45 CMP + Prenol-45n teichoic acid => N-Acetyl-beta-D-mannosaminyl-1,4-N-acetyl-D- glucosaminyldiphosphoundecaprenol + 45 CDPglycerol in the cytosol_14. CDP-glycerol:poly(glycerophosphate) glycerophosphotransferase_c, encoded by HLX43_03940.
- UDP + N-Acetyl-beta-D-mannosaminyl-1,4-N-acetyl-D- glucosaminyldiphosphoundecaprenol => UDP-N-acetyl-D-mannosamine-c0 + Undecaprenyl diphospho N-acetyl-glucosamine-c0 in the cytosol_14. UDP-N-acetyl-D-mannosamine:N-acetyl-beta-D-glucosaminyldiphosphoundecaprenol beta-1,4-N-acetylmannosaminyltransferase_c, encoded by HLX43_03205.
- UDP-N-acetyl-D-mannosamine-c0 => UDP-N-acetyl-D-glucosamine in the cytosol_14. UDP-N-acetyl-D-glucosamine 2-epimerase, encoded by HLV39_RS02765 or HLV39_RS09780.
- UDP-N-acetyl-D-glucosamine + MurAc(oyl-L-Ala-D-gamma-Glu-L-Lys-D-Ala-D-Ala)-diphospho- undecaprenol-c0 => UDP + Undecaprenyl-diphospho-N-acetylmuramoyl-(N-acetylglucosamine)-L-alanyl-gamma-D-glutamyl-L-lysyl-D-alanyl-D-alanine-c0 in the cytosol_14. UDP-N-acetyl-D-glucosamine:N-acetyl-alpha-D-muramyl(oyl-L-Ala-gamma-D-Glu-L-Lys-D-Ala-D-Ala)-diphosphoundecaprenol 4-beta-N-acetylglucosaminlytransferase, encoded by HLV39_RS13010.
- ATP + Undecaprenyl-diphospho-N-acetylmuramoyl-(N-acetylglucosamine)-L-alanyl-gamma-D-glutamyl-L-lysyl-D-alanyl-D-alanine-c0 + Ammonia => H+ + ADP + Undecaprenyl-diphospho-N-acetylmuramoyl-(N-acetylglucosamine)-L-alanyl-D-isoglutaminyl-L-lysyl-D-alanyl-D-alanine + Phosphate in the cytosol_14. Undecaprenyl-diphospho-N-acetylmuramoyl-(N-acetylglucosamine)-L-alanyl-gamma-D-glutamyl-L-lysyl-D-alanyl-D-alanine:ammonia ligase (ADP-forming)_c, encoded by HLX43_12895.
- UDP + Undecaprenyl-diphospho-N-acetylmuramoyl-(N-acetylglucosamine)-L-alanyl-gamma-D-glutamyl-L-lysyl-D-alanyl-D-alanine-c0 => UDP-N-acetyl-D-glucosamine + MurAc(oyl-L-Ala-D-gamma-Glu-L-Lys-D-Ala-D-Ala)-diphospho- undecaprenol-c0 in the cytosol_14. UDP-N-acetyl-D-glucosamine:N-acetyl-alpha-D-muramyl(oyl-L-Ala-gamma-D-Glu-L-Lys-D-Ala-D-Ala)-diphosphoundecaprenol 4-beta-N-acetylglucosaminlytransferase, encoded by HLV39_RS13010.
- UDP-N-acetyl-D-glucosamine + (R)-3-Hydroxytetradecanoyl-[acyl-carrier-protein]-c0 => UDP-3-O-(beta-hydroxymyristoyl)-N-acetylglucosamine-c0 + ACP-c0 in the cytosol_14. (R)-3-Hydroxytetradecanoly-[acyl-carrier-protein]:UDP-N-acetyl-glucosamine 3-O-(3-hydroxytetradecanoyl)transferase, encoded by HLV39_RS11970.
- UDP-3-O-(beta-hydroxymyristoyl)-N-acetylglucosamine-c0 + H2O => UDP-3-O-(beta-hydroxymyristoyl)-D-glucosamine-c0 + Acetate in the cytosol_14. UDP-3-O-[(3R)-3-hydroxymyristoyl]-N-acetylglucosamine amidohydrolase, encoded by HLV39_RS13040.
- UDP-3-O-(beta-hydroxymyristoyl)-D-glucosamine-c0 + (R)-3-Hydroxytetradecanoyl-[acyl-carrier-protein]-c0 => H+ + UDP-2,3-bis(3-hydroxytetradecanoyl)glucosamine-c0 + ACP-c0 in the cytosol_14. (3R)-3-hydroxymyristoyl-[acyl-carrier protein]:UDP-3-O-[(3R)-3-hydroxymyristoyl]-alpha-D-glucosamine N-acetyltransferase, encoded by HLV39_RS11980.
- UDP-2,3-bis(3-hydroxytetradecanoyl)glucosamine-c0 + H2O => 2 H+ + UMP + Lipid X-c0 in the cytosol_14. UDP-2,3-bis[(3R)-3-hydroxymyristoyl]-alpha-D-glucosamine 2,3-bis[(3R)-3-hydroxymyristoyl]-beta-D-glucosaminyl 1-phosphate phosphohydrolase, encoded by HLV39_RS08480.
- H+ + UMP + DGDP => Uridine + DGTP in the cytosol_14. dGTP:uridine 5'-phosphotransferase_c, encoded by HLX43_10535.
- Uridine + H2O => Uracil + beta-D-Ribofuranose-c0 in the cytosol_14. Uridine ribohydrolase, encoded by HLV39_RS00230.
- 5-Phospho-alpha-D-ribose 1-diphosphate + Uracil => Diphosphate + UMP in the cytosol_14. Uracil phosphoribosyltransferase, encoded by HLV39_RS01710 or HLV39_RS09325.
- H+ + UMP + DCDP => Uridine + DCTP in the cytosol_14. dCTP:uridine 5'-phosphotransferase_c, encoded by HLX43_10535.
- Uridine + DATP => H+ + UMP + DADP in the cytosol_14. dATP:uridine 5'-phosphotransferase_c, encoded by HLX43_10535.
- H+ + UMP + DUDP => Uridine + DUTP in the cytosol_14. dUTP:uridine 5'-phosphotransferase_c, encoded by HLX43_10535.
- Uridine + DTTP => H+ + UMP + DTDP in the cytosol_14. dTTP:uridine 5'-phosphotransferase_c, encoded by HLX43_10535.
- DTDP + ATP => DTTP + ADP in the cytosol_14. Nucleoside-diphosphate kinase (ATP:dTDP), encoded by HLV39_RS04345 or HLV39_RS13795.
- DTTP + H2O => H+ + Diphosphate + DTMP in the cytosol_14. Nucleoside triphosphate pyrophosphorylase (dttp), encoded by HLV39_RS07375 or HLV39_RS13785.
- DTMP + ATP => DTDP + ADP in the cytosol_14. DTMP kinase, encoded by HLV39_RS08580.
- H+ + DTDP + Phosphoenolpyruvate => Pyruvate + DTTP in the cytosol_14. RE2954, encoded by HLV39_RS08380.
- Pyruvate + L-Arginine => 2-Oxoarginine + L-Alanine in the cytosol_14. L Arginine pyruvate transaminase, no gene assigned.
- 2-Oxoarginine + L-Alanine => Pyruvate + L-Arginine in the cytosol_14. L Arginine pyruvate transaminase, no gene assigned.
- Pyruvate + L-Aspartate 4-semialdehyde => H+ + 2,3-Dihydrodipicolinate + 2 H2O in the cytosol_14. Dihydrodipicolinate synthase, encoded by HLV39_RS07890.
- H+ + NADPH + 2,3-Dihydrodipicolinate => 2,3,4,5-Tetrahydrodipicolinate + NADP+ in the cytosol_14. Dihydrodipicolinate reductase (NADPH); 2,3,4,5-Tetrahydrodipicolinate:NADP+ oxidoreductase, encoded by HLV39_RS00220.
- Succinyl-CoA + 2,3,4,5-Tetrahydrodipicolinate + H2O => N-Succinyl-2-L-amino-6-oxoheptanedioate + CoA in the cytosol_14. Tetrahydrodipicolinate succinylase, no gene assigned.
- N-Succinyl-2-L-amino-6-oxoheptanedioate + L-Glutamate => 2-Oxoglutarate + N-Succinyl-LL-2,6-diaminoheptanedioate in the cytosol_14. Succinyldiaminopimelate transaminase, encoded by HLV39_RS00045 or HLV39_RS11480.
- 4-Aminobutanoate + 2-Oxoglutarate => Succinic semialdehyde + L-Glutamate in the cytosol_14. 4-aminobutyrate transaminase, encoded by HLV39_RS11480.
- Succinic semialdehyde + NAD+ + H2O => 2 H+ + NADH + Succinate in the cytosol_14. Succinate-semialdehyde dehydrogenase (NAD), encoded by HLV39_RS01365 or HLV39_RS08530.
- Succinate + ATP + CoA => Succinyl-CoA + ADP + Phosphate in the cytosol_14. Succinyl-CoA synthetase (ADP-forming), encoded by HLV39_RS01900 or (HLV39_RS04170 and HLV39_RS04165).
- H+ + Succinyl-CoA + Glycine => CO2 + 5-Amino-4-oxopentanoate + CoA in the cytosol_14. ALAS, no gene assigned.
- 2 5-Amino-4-oxopentanoate => H+ + Porphobilinogen + 2 H2O in the cytosol_14. Porphobilinogen synthase, encoded by HLV39_RS01120.
- 4 Porphobilinogen + H2O => Hydroxymethylbilane + 4 Ammonia in the cytosol_14. Hydroxymethylbilane synthase, encoded by HLV39_RS15050.
- Hydroxymethylbilane => Uroporphyrinogen III + H2O in the cytosol_14. Uroporphyrinogen-III synthase, encoded by HLV39_RS15045.
- 2 S-Adenosyl-L-methionine + Uroporphyrinogen III => H+ + 2 S-Adenosyl-L-homocysteine + Dihydrosirohydrochlorin in the cytosol_14. Uroporphyrinogen methyltransferase, encoded by HLV39_RS03140 or HLV39_RS05785 or HLV39_RS15040.
- S-Adenosyl-L-homocysteine + H2O => Adenine + S-Ribosylhomocysteine in the cytosol_14. S-Adenosyl-L-homocysteine homocysteinylribohydrolase_c, encoded by HLX43_06300.
- 5-Phospho-alpha-D-ribose 1-diphosphate + Adenine => Diphosphate + AMP in the cytosol_14. Adenine phosphoribosyltransferase, encoded by HLV39_RS07005.
- H+ + Adenine + H2O => Ammonia + Hypoxanthine in the cytosol_14. Adenine aminohydrolase_c, encoded by HLX43_13115.
- Hypoxanthine + NAD+ + H2O => H+ + NADH + Xanthine in the cytosol_14. Hypoxanthine dehydrogenase, encoded by HLV39_RS05200 or HLV39_RS05190 or HLV39_RS08710.
- Xanthine + NAD+ + H2O => H+ + NADH + Urate in the cytosol_14. Xanthine dehydrogenase, encoded by HLV39_RS05200 or HLV39_RS05190 or HLV39_RS08710.
- Urate + O2 + H2O => H+ + 5-Hydroxyisourate + Hydrogen peroxide in the cytosol_14. Urate oxidase, encoded by HLV39_RS01590.
- 5-Hydroxyisourate + H2O => 5-Hydroxy-2-oxo-4-ureido-2,5-dihydro-1H-imidazole-5-carboxylate in the cytosol_14. Hydroxyisourate hydrolase, no gene assigned.
- H+ + 5-Hydroxy-2-oxo-4-ureido-2,5-dihydro-1H-imidazole-5-carboxylate => CO2 + Allantoin in the cytosol_14. 5-Hydroxy-2-oxo-4-ureido-2,5-dihydro-1H-imidazole-5-carboxylate decarboxylase, spontaneous, no gene assigned.
- Allantoin + H2O => H+ + Allantoate in the cytosol_14. Allantoinase, encoded by HLV39_RS07765.
- 2 H+ + Allantoate + 2 H2O => CO2 + 2 Ammonia + (-)-Ureidoglycolate in the cytosol_14. Allantoate amidohydrolase, no gene assigned.
- 2 H+ + (-)-Ureidoglycolate + H2O => CO2 + Glyoxylate + 2 Ammonia in the cytosol_14. Ureidoglycolate hydrolase, no gene assigned.
- H+ + 2 Glyoxylate => CO2 + 2 Hydroxy 3 oxopropanoate in the cytosol_14. Glyoxalate carboligase, no gene assigned.
- H+ + NADH + 2 Hydroxy 3 oxopropanoate => (R)-Glycerate + NAD+ in the cytosol_14. 2 hydroxy 3 oxopropionate reductase  NAD, encoded by HLV39_RS04220.
- (R)-Glycerate + NAD+ => H+ + NADH + 2 Hydroxy 3 oxopropanoate in the cytosol_14. 2 hydroxy 3 oxopropionate reductase  NAD, encoded by HLV39_RS04220.
- H+ + 2 Hydroxy 3 oxopropanoate + NADPH => NADP+ + (R)-Glycerate in the cytosol_14. (R)-Glycerate:NADP+ oxidoreductase_c, encoded by HLX43_09680 and HLX43_02105.
- NADP+ + (R)-Glycerate => H+ + Hydroxypyruvate + NADPH in the cytosol_14. D-Glycerate:NADP+ 2-oxidoreductase, encoded by HLV39_RS06055.
- H+ + Hydroxypyruvate + NADPH => NADP+ + (R)-Glycerate in the cytosol_14. D-Glycerate:NADP+ 2-oxidoreductase, encoded by HLV39_RS06055.
- NADP+ + (R)-Glycerate => H+ + 2 Hydroxy 3 oxopropanoate + NADPH in the cytosol_14. (R)-Glycerate:NADP+ oxidoreductase_c, encoded by HLX43_09680 and HLX43_02105.
- Glyoxylate + NAD+ + H2O => 2 H+ + NADH + Oxalate in the cytosol_14. Glyoxylate oxidase, encoded by HLV39_RS05430 or HLV39_RS13930.
- 2 H+ + Oxalate + O2 => 2 CO2 + Hydrogen peroxide in the cytosol_14. oxalate:oxygen oxidoreductase, encoded by HLV39_RS11025.
- H+ + NADH + Glyoxylate => Glycolate + NAD+ in the cytosol_14. Glycolate dehydrogenase (NAD); Glycolate:NAD+ oxidoreductase, encoded by HLV39_RS06055.
- Glycolate + Menaquinone 8 => Menaquinol 8 + Glyoxylate in the cytosol_14. Glycolate oxidase, no gene assigned.
- Menaquinol 8 + Fumarate => Succinate + Menaquinone 8 in the cytosol_14. Fumarate reductase, encoded by HLV39_RS08760.
- GTP + Succinate + CoA => GDP + Succinyl-CoA + Phosphate in the cytosol_14. Succinate:CoA ligase (GDP-forming), encoded by HLV39_RS04170 and HLV39_RS04165.
- Succinyl-CoA + L-Arginine => H+ + N2-Succinyl-L-arginine + CoA in the cytosol_14. Arginine succinyltransferase, encoded by HLV39_RS00040.
- 2 H+ + N2-Succinyl-L-arginine + 2 H2O => N2-Succinyl-L-ornithine + CO2 + 2 Ammonia in the cytosol_14. Succinylarginine dihydrolase, encoded by HLV39_RS00030.
- N2-Succinyl-L-ornithine + 2-Oxoglutarate => N2-Succinyl-L-glutamate 5-semialdehyde + L-Glutamate in the cytosol_14. Succinylornithine transaminase, encoded by HLV39_RS00045.
- N2-Succinyl-L-glutamate 5-semialdehyde + NAD+ + H2O => 2 H+ + NADH + N2-Succinyl-L-glutamate in the cytosol_14. Succinylglutamic semialdehyde dehydrogenase, encoded by HLV39_RS00035.
- N2-Succinyl-L-glutamate + H2O => Succinate + L-Glutamate in the cytosol_14. Succinylglutamate desuccinylase, encoded by HLV39_RS00015.
- ITP + Succinate + CoA => IDP + Succinyl-CoA + Phosphate in the cytosol_14. Succinate:CoA ligase (IDP-forming), encoded by HLV39_RS04170 and HLV39_RS04165.
- H+ + CMP + IDP => ITP + Cytidine in the cytosol_14. ITP:cytidine 5'-phosphotransferase_c, encoded by HLX43_10535.
- H+ + ITP + Itaconate-c0 + CoA => Itaconyl-CoA-c0 + IDP + Phosphate in the cytosol_14. Itaconate:CoA ligase (IDP-forming), encoded by HLV39_RS04170 and HLV39_RS04165.
- Itaconyl-CoA-c0 + ADP + Phosphate => H+ + Itaconate-c0 + ATP + CoA in the cytosol_14. Itaconate:CoA ligase (ADP-forming), encoded by HLV39_RS04170 and HLV39_RS04165.
- H+ + Itaconate-c0 + ATP + CoA => Itaconyl-CoA-c0 + ADP + Phosphate in the cytosol_14. Itaconate:CoA ligase (ADP-forming), encoded by HLV39_RS04170 and HLV39_RS04165.
- GDP + Itaconyl-CoA-c0 + Phosphate => H+ + GTP + Itaconate-c0 + CoA in the cytosol_14. Itaconate:CoA ligase (GDP-forming), encoded by HLV39_RS04170 and HLV39_RS04165.
- H+ + GTP + Itaconate-c0 + CoA => GDP + Itaconyl-CoA-c0 + Phosphate in the cytosol_14. Itaconate:CoA ligase (GDP-forming), encoded by HLV39_RS04170 and HLV39_RS04165.
- ITP + Cytidine => H+ + CMP + IDP in the cytosol_14. ITP:cytidine 5'-phosphotransferase_c, encoded by HLX43_10535.
- ITP + ADP => IDP + ATP in the cytosol_14. Nucleoside diphosphate kinase  ATPIDP, encoded by HLV39_RS04345.
- Cytidine + DCTP => H+ + CMP + DCDP in the cytosol_14. dCTP:cytidine 5'-phosphotransferase_c, encoded by HLX43_10535.
- ATP + DCDP => DCTP + ADP in the cytosol_14. Nucleoside-diphosphate kinase (ATP:dCDP), encoded by HLV39_RS04345 or HLV39_RS13795.
- H+ + DCTP + H2O => DUTP + Ammonia in the cytosol_14. DCTP deaminase, encoded by HLV39_RS05035.
- DUTP + H2O => H+ + Diphosphate + DUMP in the cytosol_14. DUTP diphosphatase, encoded by HLV39_RS01040.
- DUMP + H2O => Deoxyuridine + Phosphate in the cytosol_14. 5'-nucleotidase (dUMP), encoded by HLV39_RS05110 or HLV39_RS10925.
- ATP + Deoxyuridine => H+ + DUMP + ADP in the cytosol_14. Deoxyuridine kinase (ATP:Deoxyuridine), no gene assigned.
- 5,10-Methylenetetrahydrofolate + DUMP => DTMP + 7,8-Dihydrofolate in the cytosol_14. Thymidylate synthase, encoded by HLV39_RS13110.
- DTMP + H2O => Thymidine + Phosphate in the cytosol_14. 5'-nucleotidase (dTMP), encoded by HLV39_RS05110 or HLV39_RS10925.
- ATP + Thymidine => H+ + DTMP + ADP in the cytosol_14. Thymidine kinase (ATP:thymidine), no gene assigned.
- H+ + 5,6,7,8-Tetrahydrofolate + FMN-c0 + DTMP => 5,10-Methylenetetrahydrofolate + Reduced FMN + DUMP in the cytosol_14. TMDSf, encoded by HLV39_RS13110.
- H+ + 5,10-Methylenetetrahydrofolate + NADPH => 5-Methyltetrahydrofolate + NADP+ in the cytosol_14. 5-methyltetrahydrofolate:NADP+ oxidoreductase, encoded by HLV39_RS06125.
- 5-Methyltetrahydrofolate + L-Homocysteine => 5,6,7,8-Tetrahydrofolate + L-Methionine in the cytosol_14. 5-Methyltetrahydrofolate:L-homocysteine S-methyltransferase, encoded by HLV39_RS03235.
- 5,6,7,8-Tetrahydrofolate + S-Aminomethyldihydrolipoylprotein => 5,10-Methylenetetrahydrofolate + Ammonia + Dihydrolipolprotein-c0 in the cytosol_14. S-aminomethyldihydrolipoylprotein:(6S)-tetrahydrofolate aminomethyltransferase (ammonia-forming)_c, encoded by HLX43_02725 and HLX43_04005.
- H+ + NADH + 5,10-Methylenetetrahydrofolate => 5-Methyltetrahydrofolate + NAD+ in the cytosol_14. 5-methyltetrahydrofolate:NAD+ oxidoreductase, encoded by HLV39_RS06125.
- 5,10-Methylenetetrahydrofolate + Reduced FMN + DUMP => H+ + 5,6,7,8-Tetrahydrofolate + FMN-c0 + DTMP in the cytosol_14. TMDSf, encoded by HLV39_RS13110.
- 5,6,7,8-Tetrahydrofolate + 5-Formamido-1-(5-phospho-D-ribosyl)imidazole-4-carboxamide => 10-Formyltetrahydrofolate + 5-Amino-1-(5-Phospho-D-ribosyl)imidazole-4-carboxamide in the cytosol_14. Phosphoribosylaminoimidazolecarboxamide formyltransferase, encoded by HLV39_RS00685.
- 10-Formyltetrahydrofolate + ATP + L-Glutamate => H+ + 10-Formyl-THF-L-glutamate-c0 + ADP + Phosphate in the cytosol_14. 10-Formyltetrahydrofolate:L-glutamate ligase (ADP-forming), encoded by HLV39_RS03095.
- ATP + 10-Formyl-THF-L-glutamate-c0 + L-Glutamate => H+ + ADP + 10-Formyl-THF-polyglutamate-c0 + Phosphate in the cytosol_14. 10-Formyltetrahydrofolyl L-glutamate:L-glutamate gamma-ligase (ADP-forming), encoded by HLV39_RS03095.
- H+ + 10-Formyltetrahydrofolate => 5,10-Methenyltetrahydrofolate + H2O in the cytosol_14. Methenyltetrahydrofolate cyclohydrolase, encoded by HLV39_RS08455.
- 5,10-Methenyltetrahydrofolate + H2O => H+ + 5-Formyltetrahydrofolate in the cytosol_14. Tetrahydrofolate aminomethyltransferase, encoded by HLV39_RS14250.
- 5-Formyltetrahydrofolate + ATP => ADP + 5,10-Methenyltetrahydrofolate + Phosphate in the cytosol_14. 5 formethyltetrahydrofolate cyclo ligase, encoded by HLV39_RS00615.
- 5,10-Methenyltetrahydrofolate + NADPH => 5,10-Methylenetetrahydrofolate + NADP+ in the cytosol_14. Methylenetetrahydrofolate dehydrogenase (NADP), encoded by HLV39_RS08455.
- 5,10-Methylenetetrahydrofolate + Glycine + H2O => 5,6,7,8-Tetrahydrofolate + L-Serine in the cytosol_14. Glycine hydroxymethyltransferase, reversible, encoded by HLV39_RS11680 or HLV39_RS14250.
- 5,6,7,8-Tetrahydrofolate + NADP+ => H+ + 7,8-Dihydrofolate + NADPH in the cytosol_14. Dihydrofolate reductase, encoded by HLV39_RS10180 or HLV39_RS13115.
- H+ + N2-Formyl-N1-(5-phospho-D-ribosyl)glycinamide + 5,6,7,8-Tetrahydrofolate => 10-Formyltetrahydrofolate + N1-(5-Phospho-D-ribosyl)glycinamide in the cytosol_14. Phosphoribosylglycinamide formyltransferase, encoded by HLV39_RS05015.
- N1-(5-Phospho-D-ribosyl)glycinamide + ATP + Formate => H+ + N2-Formyl-N1-(5-phospho-D-ribosyl)glycinamide + ADP + Phosphate in the cytosol_14. GAR transformylase-T, encoded by HLV39_RS11555.
- N1-(5-Phospho-D-ribosyl)glycinamide + 5,10-Methenyltetrahydrofolate + H2O => 2 H+ + N2-Formyl-N1-(5-phospho-D-ribosyl)glycinamide + 5,6,7,8-Tetrahydrofolate in the cytosol_14. R04326_c, encoded by HLX43_07195.
- Indole + L-Serine => L-Tryptophan + H2O in the cytosol_14. Tryptophan synthase (indole), encoded by HLV39_RS03080.
- 2-Oxoglutarate + L-Tryptophan => Indolepyruvate + L-Glutamate in the cytosol_14. Tryptophan transaminase, encoded by HLV39_RS13855.
- Indolepyruvate + L-Phenylalanine => Phenylpyruvate + L-Tryptophan in the cytosol_14. Aromatic amino acid aminotransferase phenylalanine, encoded by HLV39_RS13855.
- Phenylpyruvate + L-Tyrosine => 3-(4-Hydroxyphenyl)pyruvate + L-Phenylalanine in the cytosol_14. Aromatic amino acid aminotransferase tyrosine, encoded by HLV39_RS13855.
- 3-(4-Hydroxyphenyl)pyruvate + L-Glutamate => 2-Oxoglutarate + L-Tyrosine in the cytosol_14. Tyrosine transaminase  irreversible, encoded by HLV39_RS04710.
- 2-Oxoglutarate + N2-Acetyl-L-ornithine => N-Acetyl-L-glutamate 5-semialdehyde + L-Glutamate in the cytosol_14. Acetylornithine transaminase, encoded by HLV39_RS00045 or HLV39_RS11480.
- N-Acetyl-L-glutamate 5-semialdehyde + L-Glutamate => 2-Oxoglutarate + N2-Acetyl-L-ornithine in the cytosol_14. Acetylornithine transaminase, encoded by HLV39_RS00045 or HLV39_RS11480.
- 2-Oxoglutarate + CoA + NAD+ => NADH + Succinyl-CoA + CO2 in the cytosol_14. 2-Oxogluterate dehydrogenase, encoded by HLV39_RS04180 or HLV39_RS03810 or (HLV39_RS04175 and HLV39_RS04185).
- Succinyl-CoA + 3 dehydrocarnitine => Succinate + 3 dehydrocarnitine coenzyme A in the cytosol_14. 3 oxoacid CoA transferase  Succinyl CoA dehydrocarnitine, no gene assigned.
- CoA + 3 dehydrocarnitine coenzyme A => Acetyl-CoA + Glycine betaine coenzyme A in the cytosol_14. Glycine betaine CoA C acetyltransferase, encoded by HLV39_RS05650 or HLV39_RS09930.
- H2O + Glycine betaine coenzyme A => H+ + Glycine betaine + CoA in the cytosol_14. Glycine betaine CoA thioesterase, no gene assigned.
- L-Homocysteine + Glycine betaine => N,N-Dimethylglycine + L-Methionine in the cytosol_14. Trimethylaminoacetate:L-homosysteine S-methyltransferase, encoded by HLV39_RS07515.
- N,N-Dimethylglycine + NAD+ + H2O => H+ + NADH + Sarcosine + Formaldehyde in the cytosol_14. Dimethylglycine dehydrogenase, no gene assigned.
- Sarcosine + O2 + H2O => Glycine + Hydrogen peroxide + Formaldehyde in the cytosol_14. Sarcosine oxidase, no gene assigned.
- Glycine + ATP + Gamma-L-Glutamyl-L-cysteine => H+ + ADP + Reduced glutathione + Phosphate in the cytosol_14. Glutathione synthetase, encoded by HLV39_RS01730.
- 2 H+ + Arsenate + 2 Reduced glutathione => Oxidized glutathione + Arsenite + H2O in the cytosol_14. Arsenate reductase, encoded by HLV39_RS00355 or HLV39_RS05170.
- H+ + Oxidized glutathione + NADPH => 2 Reduced glutathione + NADP+ in the cytosol_14. Glutathione oxidoreductase, encoded by HLV39_RS03465.
- Reduced glutathione + Formaldehyde => Hydroxymethylglutathione in the cytosol_14. Formaldehyde glutathione ligase (spontaneous), spontaneous (no gene).
- Hydroxymethylglutathione + NAD+ => H+ + NADH + S-Formylglutathione in the cytosol_14. S-(hydroxymethyl)glutathione dehydrogenase, encoded by HLV39_RS02575 or HLV39_RS10030 or HLV39_RS10545.
- S-Formylglutathione + H2O => H+ + Formate + Reduced glutathione in the cytosol_14. S-Formylglutathione hydralase, encoded by HLV39_RS02570 or HLV39_RS10810.
- Formate + NAD+ => NADH + CO2 in the cytosol_14. Formate dehydrogenase, encoded by HLV39_RS11020 or (HLV39_RS11025 and HLV39_RS11030 and HLV39_RS11035).
- Formate + NADP+ => CO2 + NADPH in the cytosol_14. formate:NADP+ oxidoreductase, encoded by HLV39_RS11025.
- H+ + Formate => Hydrogen + CO2 in the cytosol_14. formate dehydrogenase (hydrogenase), encoded by HLV39_RS11025.
- Coenzyme F420 + Hydrogen => Reduced coenzyme F420 in the cytosol_14. Hydrogen:Coenzyme F420 oxidoreductase_c, encoded by HLX43_13895.
- Reduced coenzyme F420 => Coenzyme F420 + Hydrogen in the cytosol_14. Hydrogen:Coenzyme F420 oxidoreductase_c, encoded by HLX43_13895.
- H+ + 2,5-Diaminopyrimidine nucleoside triphosphate-c0 + Formate => Formamidopyrimidine nucleoside triphosphate-c0 + H2O in the cytosol_14. formamidopyrimidine nucleoside triphosphate amidohydrolase, encoded by HLV39_RS01785.
- Formamidopyrimidine nucleoside triphosphate-c0 + H2O => H+ + 2,5-Diaminopyrimidine nucleoside triphosphate-c0 + Formate in the cytosol_14. formamidopyrimidine nucleoside triphosphate amidohydrolase, encoded by HLV39_RS01785.
- 2,5-Diaminopyrimidine nucleoside triphosphate-c0 => 2,5-Diamino-6-(5'-triphosphoryl-3',4'-trihydroxy-2'-oxopentyl)- amino-4-oxopyrimidine-c0 in the cytosol_14. 2,5-Diaminopyrimidine nucleoside triphosphate mutase, encoded by HLV39_RS01785.
- 2,5-Diamino-6-(5'-triphosphoryl-3',4'-trihydroxy-2'-oxopentyl)- amino-4-oxopyrimidine-c0 => 2-Amino-4-hydroxy-6-(erythro-1,2,3-trihydroxypropyl)dihydropteridine triphosphate + H2O in the cytosol_14. 2-Amino-4-hydroxy-6-(erythro-1,2,3-trihydroxypropyl) dihydropteridine triphosphate hydrolase, encoded by HLV39_RS01785.
- 2-Amino-4-hydroxy-6-(erythro-1,2,3-trihydroxypropyl)dihydropteridine triphosphate + H2O => H+ + Diphosphate + Dihydroneopterin monophosphate in the cytosol_14. Dihydroneopterin triphosphate pyrophosphatase, encoded by HLV39_RS02345 or HLV39_RS03650 or HLV39_RS13065 or HLV39_RS14365.
- Dihydroneopterin monophosphate + H2O => Dihydroneopterin + Phosphate in the cytosol_14. Dihydroneopterin monophosphate dephosphorylase, encoded by HLV39_RS02345 or HLV39_RS03650 or HLV39_RS14365.
- Dihydroneopterin => 2 Amino 4 hydroxy 6 hydroxymethyl 7 8 dihydropteridine + Glycolaldehyde in the cytosol_14. Dihydroneopterin aldolase, encoded by HLV39_RS15510.
- 4-Aminobenzoate + 2 Amino 4 hydroxy 6 hydroxymethyl 7 8 dihydropteridine => Dihydropteroate + H2O in the cytosol_14. Dihydropteroate synthase, encoded by HLV39_RS00190.
- ATP + 2 Amino 4 hydroxy 6 hydroxymethyl 7 8 dihydropteridine => H+ + 2 Amino 4 hydroxy 6 hydroxymethyl 7 8 dihydropteridine diphosphate + AMP in the cytosol_14. 2-amino-4-hydroxy-6-hydroxymethyldihydropteridine diphosphokinase, encoded by HLV39_RS15515 or HLV39_RS15535.
- 4-Aminobenzoate + 2 Amino 4 hydroxy 6 hydroxymethyl 7 8 dihydropteridine diphosphate => Diphosphate + Dihydropteroate in the cytosol_14. Dihydropteroate synthase, encoded by HLV39_RS00190.
- Glycolaldehyde + NAD+ + H2O => 2 H+ + NADH + Glycolate in the cytosol_14. Glycolaldehyde dehydrogenase, encoded by HLV39_RS00495 or HLV39_RS05430 or HLV39_RS12500 or HLV39_RS13930.
- Glycolate + O2 => Glyoxylate + Hydrogen peroxide in the cytosol_14. Glycolate:oxygen 2-oxidoreductase, encoded by HLV39_RS04045 or HLV39_RS07230 or HLV39_RS08755 and HLV39_RS06985.
- Acetyl-CoA + Glyoxylate + H2O => H+ + L-Malate + CoA in the cytosol_14. Malate synthase; acetyl-CoA:glyoxylate C-acetyltransferase (thioester-hydrolysing, carboxymethyl-forming), encoded by HLV39_RS08460.
- FAD + L-Malate => FADH2 + Oxaloacetate in the cytosol_14. (S)-Malate:(acceptor) oxidoreductase, encoded by HLV39_RS00460.
- H+ + Oxaloacetate => CO2 + Pyruvate in the cytosol_14. Oxaloacetate decarboxylase, encoded by HLV39_RS08385 or (HLV39_RS04835 and HLV39_RS04830).
- D-Lysine + Pyruvate => D-Alanine + 6-Amino-2-oxohexanoate in the cytosol_14. D Lysinepyruvate aminotransferase, no gene assigned.
- D-Alanine + Pyridoxal 5'-phosphate => Pyruvate + Pyridoxamine 5'-phosphate in the cytosol_14. D-alanine transaminase, encoded by HLV39_RS14250.
- Pyruvate + ATP + Carbonic acid => H+ + ADP + Oxaloacetate + Phosphate in the cytosol_14. Pyruvate carboxylase, encoded by HLV39_RS10070 or (HLV39_RS07330 and HLV39_RS07335).
- ATP + Oxaloacetate => CO2 + ADP + Phosphoenolpyruvate in the cytosol_14. Phosphoenolpyruvate carboxykinase, encoded by HLV39_RS01680.
- H+ + DGDP + Phosphoenolpyruvate => Pyruvate + DGTP in the cytosol_14. DGTP:pyruvate 2-O-phosphotransferase, cytosol; dGTP:pyruvate 2-O-phosphotransferase, encoded by HLV39_RS08380.
- Pyruvate + CoA + NAD+ => NADH + Acetyl-CoA + CO2 in the cytosol_14. Pyruvate dehydrogenase, encoded by HLV39_RS00060 or HLV39_RS03810 or (HLV39_RS00060 and HLV39_RS00065) or (HLV39_RS00060 and HLV39_RS00065 and HLV39_RS04175).
- Acetyl-CoA + L-Homoserine => CoA + O Acetyl L homoserine C6H11NO4 in the cytosol_14. Homoserine O trans acetylase, encoded by HLV39_RS15190 and HLV39_RS15195.
- Hydrogen sulfide + O Acetyl L homoserine C6H11NO4 => H+ + L-Homocysteine + Acetate in the cytosol_14. O acetylhomoserine  thiol  lyase, encoded by HLV39_RS03115 or HLV39_RS08745 or HLV39_RS13335.
- S-Adenosyl-L-methionine + L-Homocysteine => H+ + S-Adenosyl-L-homocysteine + L-Methionine in the cytosol_14. Homocysteine S-methyltransferase, encoded by HLV39_RS12970.
- H+ + S-Adenosyl-L-homocysteine + 5-Methylcytosine => S-Adenosyl-L-methionine + Cytosine in the cytosol_14. Cytosine 5 methyltransferase, encoded by HLV39_RS02635.
- H+ + S-Adenosyl-L-methionine => S-Adenosylmethioninamine + CO2 in the cytosol_14. Adenosylmethionine decarboxylase, no gene assigned.
- S-Adenosylmethioninamine + Putrescine => H+ + 5-Methylthioadenosine + Spermidine in the cytosol_14. Spermidine synthase, no gene assigned.
- 5-Methylthioadenosine + Phosphate => 5-Methylthio-5-deoxy-D-ribose 1-phosphate + Adenine in the cytosol_14. 5  methylthioadenosine phosphorylase, encoded by HLV39_RS09120.
- 5-Methylthio-5-deoxy-D-ribose 1-phosphate => 5-Methylthio-5-deoxy-D-ribulose 1-phosphate in the cytosol_14. 5-methylthioribose-1-phosphate isomerase, no gene assigned.
- 5-Methylthio-5-deoxy-D-ribulose 1-phosphate => 5-Methylthio-5-deoxy-D-ribose 1-phosphate in the cytosol_14. 5-methylthioribose-1-phosphate isomerase, no gene assigned.
- Alpha-D-Ribose 1-phosphate + Adenine => Adenosine + Phosphate in the cytosol_14. Adenosine:phosphate alpha-D-ribosyltransferase, encoded by HLV39_RS15690.
- Adenosine + Phosphate => Alpha-D-Ribose 1-phosphate + Adenine in the cytosol_14. Adenosine:phosphate alpha-D-ribosyltransferase, encoded by HLV39_RS15690.
- Alpha-D-Ribose 1-phosphate + Cytosine => Cytidine + Phosphate in the cytosol_14. Pyrimidine-nucleoside phosphorylase (cytosine), no gene assigned.
- GTP + Cytidine => H+ + GDP + CMP in the cytosol_14. GTP:cytidine 5'-phosphotransferase_c, encoded by HLX43_10535.
- Cytidine + DUTP => H+ + CMP + DUDP in the cytosol_14. dUTP:cytidine 5'-phosphotransferase_c, encoded by HLX43_10535.
- DUDP + H2O => H+ + DUMP + Phosphate in the cytosol_14. Nucleoside-diphosphatase (dUDP), encoded by HLV39_RS01040.
- DUMP + ATP => ADP + DUDP in the cytosol_14. Uridylate kinase (dUMP), encoded by HLV39_RS08580 or HLV39_RS12020.
- ATP + DUDP => ADP + DUTP in the cytosol_14. Nucleoside-diphosphate kinase (ATP:dUDP), encoded by HLV39_RS04345 or HLV39_RS13795.
- DUTP + H2O => H+ + DUDP + Phosphate in the cytosol_14. dUTP nucleotidohydrolase, no gene assigned.
- ADP + DUDP => DUMP + ATP in the cytosol_14. Uridylate kinase (dUMP), encoded by HLV39_RS08580 or HLV39_RS12020.
- H+ + CMP + DUDP => Cytidine + DUTP in the cytosol_14. dUTP:cytidine 5'-phosphotransferase_c, encoded by HLX43_10535.
- Cytidine + DTTP => H+ + CMP + DTDP in the cytosol_14. dTTP:cytidine 5'-phosphotransferase_c, encoded by HLX43_10535.
- DTDP + ADP => DTMP + ATP in the cytosol_14. DTMP kinase, encoded by HLV39_RS08580.
- Cytidine + ATP => H+ + CMP + ADP in the cytosol_14. ATP:cytidine 5'-phosphotransferase_c, encoded by HLX43_10535.
- UTP + Cytidine => H+ + UDP + CMP in the cytosol_14. UTP:cytidine 5'-phosphotransferase_c, encoded by HLX43_10535.
- Cytidine + DATP => H+ + CMP + DADP in the cytosol_14. dATP:cytidine 5'-phosphotransferase_c, encoded by HLX43_10535.
- ATP + DADP => DATP + ADP in the cytosol_14. Nucleoside-diphosphate kinase (ATP:dADP), encoded by HLV39_RS04345 or HLV39_RS13795.
- H+ + DATP + H2O => DITP(4-) + Ammonia in the cytosol_14. DATP amine hydrolysis (spontaneous), spontaneous (no gene).
- DITP(4-) + H2O => H+ + Diphosphate + DIMP C10H12N4O7P in the cytosol_14. Nucleoside triphosphate pyrophosphorylase (ditp), encoded by HLV39_RS15180.
- DIMP C10H12N4O7P + H2O => Phosphate + Deoxyinosine in the cytosol_14. 5'-nucleotidase (dIMP), encoded by HLV39_RS01665 or HLV39_RS05110 or HLV39_RS10925.
- Phosphate + Deoxyinosine => 2-Deoxy-D-ribose 1-phosphate + Hypoxanthine in the cytosol_14. Purine-nucleoside phosphorylase (Deoxyinosine), no gene assigned.
- 2-Deoxy-D-ribose 1-phosphate => 2-Deoxy-D-ribose 5-phosphate in the cytosol_14. 2-deoxy-D-ribose 1-phosphate 1,5-phosphomutase, no gene assigned.
- 2-Deoxy-D-ribose 5-phosphate => Glyceraldehyde 3-phosphate + Acetaldehyde in the cytosol_14. Deoxyribose-phosphate aldolase, no gene assigned.
- Glyceraldehyde 3-phosphate + NAD+ + Phosphate => H+ + NADH + 3-Phospho-D-glyceroyl phosphate in the cytosol_14. Glyceraldehyde-3-phosphate dehydrogenase, encoded by HLV39_RS01340 or HLV39_RS09105.
- H+ + 3-Phospho-D-glyceroyl phosphate + NADPH => NADP+ + Glyceraldehyde 3-phosphate + Phosphate in the cytosol_14. Glyceraldehyde-3-phosphate dehydrogenase (NAD(P)+) (phosphorylating), encoded by HLV39_RS01340.
- Sedoheptulose 7-phosphate + Glyceraldehyde 3-phosphate => D-Fructose 6-phosphate + D-Erythrose 4-phosphate in the cytosol_14. Transaldolase, encoded by HLV39_RS09040.
- CTP + D-Fructose 6-phosphate => H+ + CDP + D-Fructose 1,6-bisphosphate in the cytosol_14. CD6P, encoded by HLV39_RS13230.
- CDP + H2O => H+ + CMP + Phosphate in the cytosol_14. CDP phosphohydrolase, encoded by HLV39_RS05585.
- CDP + ATP => CTP + ADP in the cytosol_14. Nucleoside-diphosphate kinase (ATP:CDP), encoded by HLV39_RS04345 or HLV39_RS13795.
- CTP + D-Tagatose 6-phosphate => H+ + CDP + D-Tagatose 1,6-biphosphate in the cytosol_14. CT6PT, encoded by HLV39_RS13230.
- H+ + CDP + Phosphoenolpyruvate => CTP + Pyruvate in the cytosol_14. Pyruvate kinase(4); CTP:pyruvate 2-O-phosphotransferase, encoded by HLV39_RS08380.
- H+ + CTP + 1,2-didodecanoyl-sn-glycerol 3-phosphate => Diphosphate + CDP-1,2-didodecanoylglycerol in the cytosol_14. CDP-diacylglycerol synthetase (n-C12:0), encoded by HLV39_RS12005.
- CDP-1,2-didodecanoylglycerol + Glycerol 3-phosphate => CMP + Phosphatidylglycerophosphate (didodecanoyl, n-C12:0) in the cytosol_14. Phosphatidylglycerol synthase (n-C12:0), encoded by HLV39_RS03995.
- Phosphatidylglycerophosphate (didodecanoyl, n-C12:0) + H2O => Phosphatidylglycerol (didodecanoyl, n-C12:0) + Phosphate in the cytosol_14. Phosphatidylglycerol phosphate phosphatase (n-C14:0), encoded by HLV39_RS14215.
- Phosphatidylglycerophosphate (didodecanoyl, n-C12:0) + H2O => H+ + Phosphatidylglycerol didodecanoyl-c0 + Phosphate in the cytosol_14. phosphatidylglycerol phosphate phosphatase (periplasm, n-C14:0), no gene assigned.
- CDP-1,2-didodecanoylglycerol + L-Serine => 2 H+ + CMP + phosphatidylserine didodecanoyl-c0 in the cytosol_14. Phosphatidylserine syntase (n-C12:0)_c, encoded by HLX43_06270.
- 2 H+ + phosphatidylserine didodecanoyl-c0 => CO2 + phosphatidylethanolamine didodecanoyl-c0 in the cytosol_14. Phosphatidylserine decarboxylase (n-C12:0), encoded by HLV39_RS07125.
- H+ + CTP + 1,2-ditetradec-7-enoyl-sn-glycerol 3-phosphate => Diphosphate + CDP-1,2-ditetradec-7-enoylglycerol in the cytosol_14. CDP-diacylglycerol synthetase (n-C14:1), encoded by HLV39_RS12005.
- Glycerol 3-phosphate + CDP-1,2-ditetradec-7-enoylglycerol => H+ + CMP + Phosphatidylglycerophosphate (ditetradec-7-enoyl, n-C14:1) in the cytosol_14. Phosphatidylglycerol synthase (n-C14:1), encoded by HLV39_RS05000 or HLV39_RS03995.
- Phosphatidylglycerophosphate (ditetradec-7-enoyl, n-C14:1) + H2O => Phosphatidylglycerol (ditetradec-7-enoyl, n-C14:1) + Phosphate in the cytosol_14. Phosphatidylglycerol phosphate phosphatase (n-C14:1), encoded by HLV39_RS14215.
- Phosphatidylglycerophosphate (ditetradec-7-enoyl, n-C14:1) + H2O => H+ + Phosphatidylglycerol ditetradec-7-enoyl-c0 + Phosphate in the cytosol_14. phosphatidylglycerol phosphate phosphatase (periplasm, n-C14:1), no gene assigned.
- H+ + CTP + 1,2-dihexadecanoyl-sn-glycerol 3-phosphate => Diphosphate + CDP-1,2-dihexadecanoylglycerol in the cytosol_14. CDP-diacylglycerol synthetase (n-C16:0), encoded by HLV39_RS12005.
- CDP-1,2-dihexadecanoylglycerol + Myo-Inositol => H+ + CMP + Phosphatidyl 1D myo inositol in the cytosol_14. CDPPT160, no gene assigned.
- H2O + Phosphatidyl 1D myo inositol => H+ + 1D-myo-Inositol 1-phosphate + 1,2-Diacyl-sn-glycerol (dihexadecanoyl, n-C16:0) in the cytosol_14. PLCD, no gene assigned.